Path2Models BMID000000142566: Pyrimidine metabolism
Organism: Riemerella anatipestifer (strain RA-GD)
61 reactions and 38 genes.
The model assigns no subsystems; reactions are grouped by the KEGG pathway of their KEGG reaction, so a group may be only a fragment of its pathway. Arrows are two-way because the pipeline did not curate directions.

1. ATP:UMP phosphotransferase (MNXR56029_i), EC 2.7.4.14, 2.7.4.22, 2.7.4.25, 2.7.4.4
   UDP + ADP <=> ATP + UMP(2-)  (intracellular)
   Genes: RIA_0153 or RIA_1737

2. UMP:diphosphate phospho-alpha-D-ribosyltransferase (MNXR56037_i), EC 2.4.2.9
   uracil + 5-phosphoribosyl diphosphate <=> diphosphate(3-) + UMP(2-)  (intracellular)
   Genes: RIA_0675

3. Orotidine-5'-phosphate:diphosphate phospho-alpha-D-ribosyl-transferase (MNXR55810_i), EC 2.4.2.10
   orotate + 5-phosphoribosyl diphosphate <=> diphosphate(3-) + orotidine 5'-phosphate(3-)  (intracellular)
   Genes: RIA_2105

4. orotidine-5'-phosphate carboxy-lyase (UMP-forming) (MNXR3967_i), EC 4.1.1.23
   H(+) + orotidine 5'-phosphate(3-) <=> CO(2) + UMP(2-)  (intracellular)
   Genes: RIA_2105

5. ATP:uridine 5'-phosphotransferase (MNXR5306_i), EC 2.7.1.48
   H(+) + ADP + UMP(2-) <=> uridine + ATP  (intracellular)
   Genes: RIA_2026

6. UTP:uridine 5'-phosphotransferase (MNXR59210_i), EC 2.7.1.48
   2 H(+) + UDP + UMP(2-) <=> UTP (3-) + uridine  (intracellular)
   Genes: RIA_2026

7. GTP:uridine 5'-phosphotransferase (MNXR56043_i), EC 2.7.1.48
   H(+) + uridine + GTP <=> H(+) + GDP(2-) + UMP(2-)  (intracellular)
   Genes: RIA_2026

8. GTP:cytidine 5'-phosphotransferase (MNXR55181_i), EC 2.7.1.-, 2.7.1.48
   H(+) + cytidine + GTP <=> H(+) + GDP(2-) + CMP  (intracellular)
   Genes: RIA_2026

9. ITP:uridine 5'-phosphotransferase (MNXR56044_i), EC 2.7.1.48
   2 H(+) + UMP(2-) + IDP <=> uridine + ITP(3-)  (intracellular)
   Genes: RIA_2026

10. ITP:cytidine 5'-phosphotransferase (MNXR59209_i), EC 2.7.1.48
   2 H(+) + CMP + IDP <=> cytidine + ITP(3-)  (intracellular)
   Genes: RIA_2026

11. ATP:cytidine 5'-phosphotransferase (MNXR1376_i), EC 2.7.1.-, 2.7.1.48, 2.7.1.76
   H(+) + CMP + ADP <=> ATP + cytidine  (intracellular)
   Genes: RIA_2026

12. UTP:cytidine 5'-phosphotransferase (MNXR59163_i), EC 2.7.1.48
   2 H(+) + UDP + CMP <=> UTP (3-) + cytidine  (intracellular)
   Genes: RIA_2026

13. dATP:cytidine 5'-phosphotransferase (MNXR59265_i), EC 2.7.1.48
   H(+) + CMP + dADP <=> dATP + cytidine  (intracellular)
   Genes: RIA_2026

14. dGTP:cytidine 5'-phosphotransferase (MNXR59318_i), EC 2.7.1.48
   2 H(+) + CMP + dGDP <=> cytidine + dGTP(3-)  (intracellular)
   Genes: RIA_2026

15. dTTP:cytidine 5'-phosphotransferase (MNXR59319_i), EC 2.7.1.48
   2 H(+) + dTDP + CMP <=> cytidine + dTTP(3-)  (intracellular)
   Genes: RIA_2026

16. dCTP:cytidine 5'-phosphotransferase (MNXR59359_i), EC 2.7.1.48
   2 H(+) + CMP + dCDP <=> cytidine + dCTP(3-)  (intracellular)
   Genes: RIA_2026

17. dUTP:cytidine 5'-phosphotransferase (MNXR59360_i), EC 2.7.1.48
   2 H(+) + CMP + dUDP <=> cytidine + dUTP(3-)  (intracellular)
   Genes: RIA_2026

18. Cytidine-5'-monophosphate phosphohydrolase (MNXR3877_i), EC 3.1.3.1, 3.1.3.2, 3.1.3.5
   H2O + CMP <=> cytidine + phosphate  (intracellular)
   Genes: RIA_1047 or RIA_1847

19. Cytidine aminohydrolase (MNXR1374_i), EC 3.5.4.5
   H(+) + H2O + cytidine <=> NH4(+) + uridine  (intracellular)
   Genes: RIA_1939

20. UTP:ammonia ligase (ADP-forming) (MNXR1317_i), EC 6.3.4.2
   2 H(+) + CTP(3-) + ADP + phosphate <=> UTP (3-) + NH4(+) + ATP  (intracellular)
   Genes: RIA_1470

21. dCMP aminohydrolase (MNXR1461_i), EC 3.5.4.12, 3.5.4.14
   H(+) + H2O + dCMP(2-) <=> NH4(+) + dUMP  (intracellular)
   Genes: RIA_0789

22. ATP:deoxyuridine 5'-phosphotransferase (MNXR1812_i), EC 2.7.1.21, 2.7.1.76
   H(+) + dUMP + ADP <=> ATP + 2'-deoxyuridine  (intracellular)
   Genes: RIA_1065

23. Deoxycytidine aminohydrolase (MNXR1478_i), EC 3.5.4.14, 3.5.4.5
   H(+) + H2O + 2'-deoxycytidine <=> NH4(+) + 2'-deoxyuridine  (intracellular)
   Genes: RIA_1939

24. deoxyuridine:orthophosphate 2-deoxy-D-ribosyltransferase (MNXR1813_i), EC 2.4.2.1, 2.4.2.2, 2.4.2.23, 2.4.2.4
   2'-deoxyuridine + phosphate <=> uracil + 2-deoxy-alpha-D-ribose 1-phosphate(2-)  (intracellular)
   Genes: RIA_1590

25. Uridine:phosphate alpha-D-ribosyltransferase (MNXR4548_i), EC 2.4.2.2, 2.4.2.3
   uridine + phosphate <=> uracil + alpha-D-ribose 1-phosphate(2-)  (intracellular)
   Genes: RIA_2071

26. 5,10-Methylenetetrahydrofolate:dUMP C-methyltransferase (MNXR5095_i), EC 2.1.1.45
   (6R)-5,10-methylenetetrahydrofolate + dUMP <=> dTMP + dihydrofolate(2-)  (intracellular)
   Genes: RIA_1646

27. Thymidylate 5'-phosphohydrolase (MNXR3878_i), EC 3.1.3.35, 3.1.3.5
   H2O + dTMP <=> thymidine + phosphate  (intracellular)
   Genes: RIA_1047 or RIA_1847

28. ATP:thymidine 5'-phosphotransferase (MNXR5091_i), EC 2.7.1.21
   H(+) + dTMP + ADP <=> ATP + thymidine  (intracellular)
   Genes: RIA_1065

29. dUTP nucleotidohydrolase (MNXR1816_i), EC 3.6.1.19, 3.6.1.23
   H2O + dUTP(3-) <=> H(+) + diphosphate(3-) + dUMP  (intracellular)
   Genes: RIA_0070 or RIA_0528

30. UTP:RNA uridylyltransferase (MNXR59158_i), EC 2.7.7.48, 2.7.7.52, 2.7.7.6
   diphosphate(3-) + A 3'-phosphopolynucleotide <=> UTP (3-) + A 3'-phosphopolynucleotide  (intracellular)
   Genes: RIA_0680 or RIA_0681 or RIA_1359

31. polyribonucleotide:phosphate uridylyltransferase (MNXR59153_i), EC 2.7.7.8
   UDP + A 3'-phosphopolynucleotide <=> A 3'-phosphopolynucleotide + phosphate  (intracellular)
   Genes: RIA_1627

32. CTP:RNA cytidylyltransferase (DNA-directed) (MNXR59157_i), EC 2.7.7.48, 2.7.7.6
   A 3'-phosphopolynucleotide + CTP(3-) <=> diphosphate(3-) + A 3'-phosphopolynucleotide  (intracellular)
   Genes: RIA_0680 or RIA_0681 or RIA_1359

33. polyribonucleotide:phosphate cytidylyltransferase (MNXR59155_i), EC 2.7.7.8
   CDP + A 3'-phosphopolynucleotide <=> A 3'-phosphopolynucleotide + phosphate  (intracellular)
   Genes: RIA_1627

34. Deoxycytidine triphosphate:DNA deoxynucleotidyltransferase (DNA-directed) (MNXR14584_i), EC 2.7.7.7
   diphosphate(3-) + DNA <=> dCTP(3-) + DNA  (intracellular)
   Genes: RIA_0006 or RIA_0055 or RIA_0898 or RIA_1629 or RIA_1711 or RIA_1747 or RIA_1901 or RIA_2082

35. dCTP:uridine 5'-phosphotransferase (MNXR59354_i), EC 2.7.1.48
   2 H(+) + dCDP + UMP(2-) <=> uridine + dCTP(3-)  (intracellular)
   Genes: RIA_2026

36. ATP:dCDP phosphotransferase (MNXR55764_i), EC 2.7.4.6
   H(+) + ATP + dCDP <=> dCTP(3-) + ADP  (intracellular)
   Genes: RIA_0476

37. dATP:uridine 5'-phosphotransferase (MNXR59266_i), EC 2.7.1.48
   H(+) + dADP + UMP(2-) <=> dATP + uridine  (intracellular)
   Genes: RIA_2026

38. dGTP:uridine 5'-phosphotransferase (MNXR59295_i), EC 2.7.1.48
   2 H(+) + dGDP + UMP(2-) <=> uridine + dGTP(3-)  (intracellular)
   Genes: RIA_2026

39. dTTP:uridine 5'-phosphotransferase (MNXR59320_i), EC 2.7.1.48
   2 H(+) + dTDP + UMP(2-) <=> uridine + dTTP(3-)  (intracellular)
   Genes: RIA_2026

40. deoxythymidine triphosphate:DNA deoxynucleotidyltransferase (DNA-directed) (MNXR14585_i), EC 2.7.7.7
   diphosphate(3-) + DNA <=> dTTP(3-) + DNA  (intracellular)
   Genes: RIA_0006 or RIA_0055 or RIA_0898 or RIA_1629 or RIA_1711 or RIA_1747 or RIA_1901 or RIA_2082

41. ATP:dTDP phosphotransferase (MNXR55761_i), EC 2.7.4.6
   H(+) + dTDP + ATP <=> dTTP(3-) + ADP  (intracellular)
   Genes: RIA_0476

42. dUTP:uridine 5'-phosphotransferase (MNXR59355_i), EC 2.7.1.48
   2 H(+) + dUDP + UMP(2-) <=> uridine + dUTP(3-)  (intracellular)
   Genes: RIA_2026

43. ATP:dUDP phosphotransferase (MNXR55763_i), EC 2.7.4.6
   H(+) + ATP + dUDP <=> dUTP(3-) + ADP  (intracellular)
   Genes: RIA_0476

44. Uridine 5'-monophosphate phosphohydrolase (MNXR3875_i), EC 3.1.3.1, 3.1.3.2, 3.1.3.25, 3.1.3.31, 3.1.3.5, 3.1.4.16
   H2O + UMP(2-) <=> uridine + phosphate  (intracellular)
   Genes: RIA_1047 or RIA_1847

45. Uridine triphosphate pyrophosphohydrolase (MNXR3903_i), EC 3.1.3.31, 3.1.4.1, 3.6.1.19, 3.6.1.23, 3.6.1.8, 3.6.1.9
   H(+) + diphosphate(3-) + UMP(2-) <=> UTP (3-) + H2O  (intracellular)
   Genes: RIA_0070 or RIA_0528

46. ATP:UDP phosphotransferase (MNXR55759_i), EC 2.7.4.6
   H(+) + UDP + ATP <=> UTP (3-) + ADP  (intracellular)
   Genes: RIA_0476

47. UTP:L-glutamine amido-ligase (ADP-forming) (MNXR32700_i), EC 6.3.4.2
   2 H(+) + CTP(3-) + ADP + L-glutamate + phosphate <=> UTP (3-) + H2O + ATP + L-glutamine zwitterion  (intracellular)
   Genes: RIA_1470

48. hydrogen-carbonate:L-glutamine amido-ligase (ADP-forming, carbamate-phosphorylating) (MNXR33037_i), EC 6.3.5.5
   H2O + 2 ATP + L-glutamine zwitterion + bicarbonate <=> 2 H(+) + carbamoyl phosphate(2-) + 2 ADP + L-glutamate + phosphate  (intracellular)
   Genes: RIA_1827 or RIA_1830

49. carbamoyl-phosphate:L-aspartate carbamoyltransferase (MNXR856_i), EC 2.1.3.2
   H(+) + N-carbamoyl-L-aspartate(2-) + phosphate <=> carbamoyl phosphate(2-) + L-aspartate(1-)  (intracellular)
   Genes: RIA_1826

50. (S)-dihydroorotate:fumarate oxidoreductase (MNXR9364_i), EC 1.3.98.1
   orotate + succinate(2-) <=> (S)-dihydroorotate + fumarate(2-)  (intracellular)
   Genes: RIA_0695

51. (S)-dihydroorotate amidohydrolase (MNXR1576_i), EC 3.5.2.3
   H2O + (S)-dihydroorotate <=> H(+) + N-carbamoyl-L-aspartate(2-)  (intracellular)
   Genes: RIA_1378

52. (S)-dihydroorotate:quinone oxidoreductase (MNXR59294_i), EC 1.3.5.2
   orotate + a quinol <=> a quinone + (S)-dihydroorotate  (intracellular)
   Genes: RIA_0695

53. (S)-dihydroorotate:NAD+ oxidoreductase (MNXR5700_i), EC 1.3.1.14, 1.3.3.2, 1.3.99.11
   H(+) + NADH(2-) + orotate <=> (S)-dihydroorotate + NAD(+)  (intracellular)
   Genes: RIA_0695

54. ATP:CDP phosphotransferase (MNXR55760_i), EC 2.7.4.3, 2.7.4.6
   H(+) + CDP + ATP <=> CTP(3-) + ADP  (intracellular)
   Genes: RIA_0476

55. ATP:CMP phosphotransferase (MNXR55182_i), EC 2.7.4.14, 2.7.4.25, 2.7.4.3
   CDP + ADP <=> ATP + CMP  (intracellular)
   Genes: RIA_1737

56. 2'-Deoxyuridine 5'-diphosphate:oxidized-thioredoxin 2'-oxidoreductase (MNXR55892_i), EC 1.17.4.1
   thioredoxin + UDP <=> thioredoxin disulfide + H2O + dUDP  (intracellular)
   Genes: RIA_1421 or RIA_1422

57. NADPH:oxidized-thioredoxin oxidoreductase (MNXR5117_i), EC 1.6.4.5, 1.8.1.9
   H(+) + thioredoxin disulfide + NADPH <=> thioredoxin + NADP(+)  (intracellular)
   Genes: RIA_0243 or RIA_1452

58. 2'-Deoxycytidine diphosphate:oxidized-thioredoxin 2'-oxidoreductase (MNXR55890_i), EC 1.17.4.1
   thioredoxin + CDP <=> thioredoxin disulfide + H2O + dCDP  (intracellular)
   Genes: RIA_1421 or RIA_1422

59. ATP:dCMP phosphotransferase (MNXR55188_i), EC 2.7.4.14, 2.7.4.25, 2.7.4.-
   dCDP + ADP <=> dCMP(2-) + ATP  (intracellular)
   Genes: RIA_1737

60. 2'-Deoxycytidine 5'-monophosphate phosphohydrolase (MNXR3876_i), EC 3.1.3.-, 3.1.3.5
   H2O + dCMP(2-) <=> 2'-deoxycytidine + phosphate  (intracellular)
   Genes: RIA_1047 or RIA_1847

61. dCDP nucleotidohydrolase (MNXR55753_i), EC 3.6.1.12, 3.6.1.15, 3.6.1.19, 3.6.1.6, 3.6.1.9
   H2O + dCDP <=> H(+) + dCMP(2-) + phosphate  (intracellular)
   Genes: RIA_1737